AGORA2 Campylobacter jejuni subsp jejuni 6399: Pyrimidine synthesis
Organism: Campylobacter jejuni subsp jejuni 6399
9 reactions and 12 genes.

- 2 ATP + L-glutamine + H2O + Bicarbonate -> 2 ADP + Carbamoyl phosphate + L-glutamate + 2 H+ + phosphate in the cytosol. Carbamoyl-Phosphate Synthase (Glutamine-Hydrolysing) (EC 6.3.5.5), encoded by 1111074.3.179_4.peg or 1111074.3.375_1.peg.
- L-aspartate + Carbamoyl phosphate -> N-Carbamoyl-L-aspartate + H+ + phosphate in the cytosol. aspartate carbamoyltransferase (EC 2.1.3.2), encoded by 1111074.3.1052_5.peg.
- (S)-dihydroorotate + H2O <-> N-Carbamoyl-L-aspartate + H+ in the cytosol. Dihydroorotase (EC 3.5.2.3), encoded by 1111074.3.1583_6.peg.
- ATP + L-glutamine + H2O + UTP -> ADP + CTP + L-glutamate + 2 H+ + phosphate in the cytosol. CTP Synthase (Glutamine) (EC 6.3.4.2), encoded by 1111074.3.46_19.peg.
- (S)-dihydroorotate + Ubiquinone-8 -> Orotate + Ubiquinol-8 in the cytosol. dihydoorotic acid dehydrogenase (quinone8) (EC 1.3.5.2), encoded by 1111074.3.268_7.peg.
- Orotate + 5-Phospho-alpha-D-ribose 1-diphosphate -> Orotidine 5-phosphate + Diphosphate in the cytosol. Orotidine-5-phosphate pyrophosphate phosphoribosyltransferase (EC 2.4.2.10), encoded by 1111074.3.1610_13.peg.
- H+ + Orotidine 5-phosphate -> CO2 + UMP in the cytosol. Orotidine-5-Phosphate Decarboxylase (EC 4.1.1.23), encoded by 1111074.3.1399_14.peg.
- (S)-dihydroorotate + Menaquinone 8 -> Menaquinol 8 + Orotate in the cytosol. dihydroorotic acid (menaquinone-8) (EC 1.3.5.2), encoded by 1111074.3.268_7.peg.
- alpha-D-Ribose 5-phosphate + uracil <-> H2O + Pseudouridine 5-phosphate in the cytosol. yUMP synthetase (EC 4.2.1.70), encoded by (CJMHH3_RS05445 and CJMHH3_RS01535) or (CJMHH3_RS03710 and unknown genes and WP_002853086.1 and unknown genes.

Genes: 1111074.3.1052_5.peg, 1111074.3.179_4.peg, 1111074.3.375_1.peg, 1111074.3.46_19.peg, 1111074.3.268_7.peg, 1111074.3.1583_6.peg, 1111074.3.1399_14.peg, 1111074.3.1610_13.peg, CJMHH3_RS05445, CJMHH3_RS01535, CJMHH3_RS03710, WP_002853086.1